One subsystem of m9-EX_glc_e7.44-imipenem_7minContext_Model (extrevaro/e-merlin), a genome-scale metabolic model of Pseudomonas putida KT2440: 4 reactions and 22 genes.
The model file names no subsystems; reactions are grouped by the subsystem or pathway that their identifiers have in BiGG, VMH, KEGG or MetaCyc, so a group may be only a fragment of its pathway.

1. D lysine transport via ABC system  periplasm
   ATP C10H12N5O13P3 [cytosol] + H2O [cytosol] + D-Lysine [periplasm] -> ADP C10H12N5O10P2 [cytosol] + H+ [cytosol] + D-Lysine [cytosol] + Phosphate [cytosol]
   Genes: (PP_0280 and PP_0281 and PP_0282 and PP_0283) or (PP_3593 and PP_3594 and PP_3595 and PP_3597) or (PP_4483 and PP_4484 and PP_4485 and PP_4486)

2. Dimethyl sulfone transport via ABC system  periplasm
   ATP C10H12N5O13P3 [cytosol] + Dimethyl sulfone [periplasm] + H2O [cytosol] -> ADP C10H12N5O10P2 [cytosol] + Dimethyl sulfone [cytosol] + H+ [cytosol] + Phosphate [cytosol]
   Genes: (PP_0231 and PP_0232 and PP_0233) or (PP_0237 and PP_0239 and PP_0240)

3. Siroheme transport via ABC system  periplasm to cytosol
   ATP C10H12N5O13P3 [cytosol] + H2O [cytosol] + Siroheme C42H36FeN4O16 [periplasm] -> ADP C10H12N5O10P2 [cytosol] + H+ [cytosol] + Phosphate [cytosol] + Siroheme C42H36FeN4O16 [cytosol]
   Genes: PP_4686 and PP_4687 and PP_4688 and PP_4689

4. Pentanesulfonate transport via ABC system  periplasm
   ATP C10H12N5O13P3 [cytosol] + H2O [cytosol] + Pentanesulfonate [periplasm] -> ADP C10H12N5O10P2 [cytosol] + H+ [cytosol] + Phosphate [cytosol] + Pentanesulfonate [cytosol]
   Genes: (PP_0231 and PP_0232 and PP_0233) or (PP_0237 and PP_0239 and PP_0240)

Genes: PP_0280, PP_0281, PP_0282, PP_0283, PP_3593, PP_3594, PP_3595, PP_3597, PP_4483, PP_4484, PP_4485, PP_4486, PP_0231, PP_0232, PP_0233, PP_0237, PP_0239, PP_0240, PP_4686, PP_4687, PP_4688, PP_4689

Subsystem: Transport, ABC system